Folate biosynthesis in Gluconobacter oxydans 621H
Subsystem of EMBL GEMs Gluconobacter oxydans 621H, a genome-scale metabolic model of Gluconobacter oxydans 621H. It holds 3 reactions and 2 genes.
The model file names no subsystems; reactions are grouped by the subsystem or pathway that their identifiers have in BiGG, VMH, KEGG or MetaCyc, so a group may be only a fragment of its pathway.

- Dihydroneopterin → Glycolaldehyde + 2 Amino 4 hydroxy 6 hydroxymethyl 7 8 dihydropteridine in the cytosol. Dihydroneopterin aldolase, encoded by WP_011253063.1.
- 4-Aminobenzoate + 2 Amino 4 hydroxy 6 hydroxymethyl 7 8 dihydropteridine → Dihydropteroate + H2O in the cytosol. Dihydropteroate synthase, encoded by WP_011253062.1.
- Chorismate + Ammonium → 4-amino-4-deoxychorismate + H2O in the cytosol. PABB (EC 2.6.1.85), no gene assigned.